A KEGG organism pathway
Organism: Leclercia sp. W17 (Prokaryotes > Bacteria > Enterobacteria > Leclercia) (part 2 of 2)
Genes are placed on KEGG's reference pathway by orthology. The organism may not use every step.

Reaction sequence 10
Step 5: 2-Amino-3-oxo-4-phosphonooxybutyrate => 3-Amino-2-oxopropyl phosphate. 2-Amino-3-oxo-4-phosphonooxybutyrate <=> 3-Amino-2-oxopropyl phosphate + CO2 (R07406, EC 1.1.1.262). Catalysed by 4-hydroxythreonine-4-phosphate dehydrogenase: pdxA.
Step 6: 3-Amino-2-oxopropyl phosphate => Pyridoxine phosphate. 3-Amino-2-oxopropyl phosphate + 1-Deoxy-D-xylulose 5-phosphate <=> Pyridoxine phosphate + Orthophosphate + 2 H2O (R05838, EC 2.6.99.2). Catalysed by pyridoxine 5-phosphate synthase: DVA44_05860.
Step 7: Pyridoxine phosphate => Pyridoxal phosphate. Pyridoxine phosphate + Oxygen <=> Hydrogen peroxide + Pyridoxal phosphate (R00278, EC 1.4.3.5). Catalysed by pyridoxamine 5'-phosphate oxidase: pdxH (DVA44_13600).

Reaction sequence 11
Step 1: L-Glutamine => Carbamoyl phosphate. 2 ATP + L-Glutamine + HCO3- + H2O <=> 2 ADP + Orthophosphate + L-Glutamate + Carbamoyl phosphate (R00575, EC 6.3.5.5). Catalysed by carbamoyl-phosphate synthase large subunit: DVA44_20385; carbamoyl-phosphate synthase small subunit: DVA44_20390.
Step 2: Carbamoyl phosphate => N-Carbamoyl-L-aspartate. Carbamoyl phosphate + L-Aspartate <=> Orthophosphate + N-Carbamoyl-L-aspartate (R01397, EC 2.1.3.2). Catalysed by aspartate carbamoyltransferase catalytic subunit: pyrB (DVA44_21320); aspartate carbamoyltransferase regulatory subunit: DVA44_21325.
Step 3: N-Carbamoyl-L-aspartate => (S)-Dihydroorotate. (S)-Dihydroorotate + H2O <=> N-Carbamoyl-L-aspartate (R01993, EC 3.5.2.3). Catalysed by dihydroorotase: DVA44_15165, DVA44_21395.
Step 4: (S)-Dihydroorotate => Orotate. (S)-Dihydroorotate + Quinone <=> Orotate + Hydroquinone (R01868, EC 1.3.5.2). Catalysed by dihydroorotate dehydrogenase: DVA44_15850.
Step 5: Orotate + 5-Phospho-alpha-D-ribose 1-diphosphate => Orotidine 5'-phosphate. Orotidine 5'-phosphate + Diphosphate <=> Orotate + 5-Phospho-alpha-D-ribose 1-diphosphate (R01870, EC 2.4.2.10). Catalysed by orotate phosphoribosyltransferase: DVA44_00440.
Step 6: Orotidine 5'-phosphate => UMP. Orotidine 5'-phosphate <=> UMP + CO2 (R00965, EC 4.1.1.23). Catalysed by orotidine-5'-phosphate decarboxylase: DVA44_10475.

Reaction sequence 12
Step 1: UMP <=> UDP. ATP + UMP <=> ADP + UDP (R00158, EC 2.7.4.22). Catalysed by uridylate kinase: DVA44_19780.
Step 2: UDP <=> UTP. ATP + UDP <=> ADP + UTP (R00156, EC 2.7.4.6). Catalysed by nucleoside-diphosphate kinase: DVA44_06100.
Step 3: UTP => CTP. ATP + UTP + Ammonia <=> ADP + Orthophosphate + CTP (R00571, EC 6.3.4.2). Catalysed by CTP synthase: pyrG (DVA44_04740). Alternatively: ATP + UTP + L-Glutamine + H2O <=> ADP + Orthophosphate + CTP + L-Glutamate (R00573, EC 6.3.4.2). Catalysed by CTP synthase: pyrG.
Step 4: CTP <=> CDP. ATP + CDP <=> ADP + CTP (R00570, EC 2.7.4.6). Catalysed by nucleoside-diphosphate kinase: DVA44_06100.

Reaction sequence 13
Step 1: L-Valine <=> 3-Methyl-2-oxobutanoic acid. L-Valine + 2-Oxoglutarate <=> 3-Methyl-2-oxobutanoic acid + L-Glutamate (R01214, EC 2.6.1.42). Catalysed by branched-chain amino acid aminotransferase: ilvE (DVA44_22905).
Step 2: 3-Methyl-2-oxobutanoic acid => 2-Dehydropantoate. 5,10-Methylenetetrahydrofolate + 3-Methyl-2-oxobutanoic acid + H2O <=> Tetrahydrofolate + 2-Dehydropantoate (R01226, EC 2.1.2.11). Catalysed by 3-methyl-2-oxobutanoate hydroxymethyltransferase: panB (DVA44_19925).
Step 3: 2-Dehydropantoate => (R)-Pantoate. (R)-Pantoate + NADP+ <=> 2-Dehydropantoate + NADPH + H+ (R02472, EC 1.1.1.169). Catalysed by 2-dehydropantoate 2-reductase: DVA44_18685.
Step 4: New starting compound: L-Aspartate => beta-Alanine. L-Aspartate <=> beta-Alanine + CO2 (R00489, EC 4.1.1.11). Catalysed by aspartate 1-decarboxylase: panD (DVA44_19935).
Step 5: (R)-Pantoate + beta-Alanine => Pantothenate. ATP + (R)-Pantoate + beta-Alanine <=> AMP + Diphosphate + Pantothenate (R02473, EC 6.3.2.1). Catalysed by pantoate--beta-alanine ligase: DVA44_19930.

Reaction sequence 14
Step 1: Pantothenate => D-4'-Phosphopantothenate. ATP + Pantothenate <=> ADP + D-4'-Phosphopantothenate (R03018, EC 2.7.1.33). Catalysed by type I pantothenate kinase: DVA44_00905.
Step 2: D-4'-Phosphopantothenate => (R)-4'-Phosphopantothenoyl-L-cysteine. CTP + D-4'-Phosphopantothenate + L-Cysteine <=> CMP + Diphosphate + (R)-4'-Phosphopantothenoyl-L-cysteine (R04231, EC 6.3.2.5). Catalysed by phosphopantothenoylcysteine decarboxylase / phosphopantothenate---cysteine ligase: coaBC (DVA44_00455).
Step 3: (R)-4'-Phosphopantothenoyl-L-cysteine => Pantetheine 4'-phosphate. (R)-4'-Phosphopantothenoyl-L-cysteine <=> Pantetheine 4'-phosphate + CO2 (R03269, EC 4.1.1.36). Catalysed by phosphopantothenoylcysteine decarboxylase / phosphopantothenate---cysteine ligase: coaBC.
Step 4: Pantetheine 4'-phosphate => Dephospho-CoA. ATP + Pantetheine 4'-phosphate <=> Diphosphate + Dephospho-CoA (R03035, EC 2.7.7.3). Catalysed by pantetheine-phosphate adenylyltransferase: DVA44_00480.
Step 5: Dephospho-CoA => CoA. ATP + Dephospho-CoA <=> ADP + CoA (R00130, EC 2.7.1.24). Catalysed by dephospho-CoA kinase: DVA44_20095.

Reaction sequence 15
Step 1: Pimeloyl-[acyl-carrier protein] => 8-Amino-7-oxononanoate. Pimeloyl-[acyl-carrier protein] + L-Alanine <=> 8-Amino-7-oxononanoate + Acyl-carrier protein + CO2 (R10124, EC 2.3.1.47). Catalysed by 8-amino-7-oxononanoate synthase: bioF (DVA44_16965).
Step 2: New starting compound: Pimeloyl-CoA => 8-Amino-7-oxononanoate. Pimeloyl-CoA + L-Alanine <=> 8-Amino-7-oxononanoate + CoA + CO2 (R03210, EC 2.3.1.47). Catalysed by 8-amino-7-oxononanoate synthase: bioF.
Step 3: 8-Amino-7-oxononanoate => 7,8-Diaminononanoate. S-Adenosyl-L-methionine + 8-Amino-7-oxononanoate <=> S-Adenosyl-4-methylthio-2-oxobutanoate + 7,8-Diaminononanoate (R03231, EC 2.6.1.62). Catalysed by adenosylmethionine---8-amino-7-oxononanoate aminotransferase: DVA44_16975.
Step 4: 7,8-Diaminononanoate => Dethiobiotin. ATP + 7,8-Diaminononanoate + CO2 <=> ADP + Orthophosphate + Dethiobiotin (R03182, EC 6.3.3.3). Catalysed by dethiobiotin synthetase: DVA44_12910, DVA44_16955.
Step 5: Dethiobiotin => Biotin. Dethiobiotin + Sulfur donor + 2 S-Adenosyl-L-methionine + 2 e- + 2 H+ <=> Biotin + 2 L-Methionine + 2 5'-Deoxyadenosine (R01078, EC 2.8.1.6). Catalysed by biotin synthase: DVA44_16970.

Reaction sequence 16
Step 1: GTP => (8S)-3',8-Cyclo-7,8-dihydroguanosine 5'-triphosphate. GTP + S-Adenosyl-L-methionine + Reduced acceptor <=> (8S)-3',8-Cyclo-7,8-dihydroguanosine 5'-triphosphate + 5'-Deoxyadenosine + L-Methionine + Acceptor (R09394, EC 4.1.99.22). Catalysed by GTP 3',8-cyclase: DVA44_16930.
Step 2: (8S)-3',8-Cyclo-7,8-dihydroguanosine 5'-triphosphate => Precursor Z. (8S)-3',8-Cyclo-7,8-dihydroguanosine 5'-triphosphate + H2O <=> Precursor Z + Diphosphate (R11372, EC 4.6.1.17). Catalysed by cyclic pyranopterin monophosphate synthase: moaC (DVA44_16920).
Step 3: Precursor Z => Molybdopterin. Precursor Z + 2 Thiocarboxy-[sulfur-carrier protein] <=> Molybdopterin + 2 Sulfur-carrier protein (R09395, EC 2.8.1.12). Catalysed by molybdopterin synthase catalytic subunit: DVA44_16910.
Step 4: Molybdopterin => Adenylated molybdopterin. ATP + Molybdopterin <=> Diphosphate + Adenylated molybdopterin (R09726, EC 2.7.7.75). Catalysed by molybdopterin adenylyltransferase: moaB (DVA44_16925); molybdopterin adenylyltransferase: DVA44_20480.
Step 5: Adenylated molybdopterin => Molybdoenzyme molybdenum cofactor. Adenylated molybdopterin + Molybdate <=> Molybdoenzyme molybdenum cofactor + AMP + H2O (R09735, EC 2.10.1.1). Catalysed by molybdopterin molybdotransferase: DVA44_16660.

Reaction sequence 17
Step 1: IMP => N6-(1,2-Dicarboxyethyl)-AMP. GTP + IMP + L-Aspartate <=> GDP + Orthophosphate + N6-(1,2-Dicarboxyethyl)-AMP (R01135, EC 6.3.4.4). Catalysed by adenylosuccinate synthase: DVA44_21695.
Step 2: N6-(1,2-Dicarboxyethyl)-AMP => AMP. N6-(1,2-Dicarboxyethyl)-AMP <=> Fumarate + AMP (R01083, EC 4.3.2.2). Catalysed by adenylosuccinate lyase: DVA44_14790.
Step 3: AMP => ADP. ATP + AMP <=> 2 ADP (R00127, EC 2.7.4.3). Catalysed by adenylate kinase: DVA44_18395.
Step 4: ADP => ATP. ATP + NDP <=> ADP + Nucleoside triphosphate (R00331, EC 2.7.4.6). Catalysed by nucleoside-diphosphate kinase: DVA44_06100.

Reaction sequence 18
Step 1: Octanoyl-[acp] => [Lipoyl-carrier protein E2]-N6-octanoyl-L-lysine. Octanoyl-[acp] + Lipoyl-carrier protein E2 <=> [Lipoyl-carrier protein E2]-N6-octanoyl-L-lysine + Acyl-carrier protein (R12427, EC 2.3.1.181). Catalysed by lipoyl(octanoyl) transferase: DVA44_17560.
Step 2: [Lipoyl-carrier protein E2]-N6-octanoyl-L-lysine => Enzyme N6-(dihydrolipoyl)lysine. [Lipoyl-carrier protein E2]-N6-octanoyl-L-lysine + [Fe-S] cluster scaffold protein carrying a [4Fe-4S]2+ cluster + 2 S-Adenosyl-L-methionine + 2 Reduced [2Fe-2S] ferredoxin + 8 H+ <=> Enzyme N6-(dihydrolipoyl)lysine + [Fe-S] cluster scaffold protein + 2 Hydrogen sulfide + 4 Fe2+ + 2 L-Methionine + 2 5'-Deoxyadenosine + 2 Oxidized [2Fe-2S] ferredoxin (R12423, EC 2.8.1.8). Catalysed by lipoyl synthase: lipA (DVA44_17570).
Step 3: From the substrate of step 1: Octanoyl-[acp] => [Glycine cleavage system H]-N6-octanoyl-L-lysine. Octanoyl-[acp] + Glycine cleavage system H <=> [Glycine cleavage system H]-N6-octanoyl-L-lysine + Acyl-carrier protein (R12428, EC 2.3.1.181). Catalysed by lipoyl(octanoyl) transferase: DVA44_17560.
Step 4: [Glycine cleavage system H]-N6-octanoyl-L-lysine => Dihydrolipoylprotein. [Glycine cleavage system H]-N6-octanoyl-L-lysine + [Fe-S] cluster scaffold protein carrying a [4Fe-4S]2+ cluster + 2 S-Adenosyl-L-methionine + 2 Reduced [2Fe-2S] ferredoxin + 8 H+ <=> Dihydrolipoylprotein + [Fe-S] cluster scaffold protein + 2 Hydrogen sulfide + 4 Fe2+ + 2 L-Methionine + 2 5'-Deoxyadenosine + 2 Oxidized [2Fe-2S] ferredoxin (R12424, EC 2.8.1.8). Catalysed by lipoyl synthase: lipA.

Reaction sequence 19
Step 1: L-Glutamate => gamma-L-Glutamyl-L-cysteine. ATP + L-Glutamate + L-Cysteine <=> ADP + Orthophosphate + gamma-L-Glutamyl-L-cysteine (R00894, EC 6.3.2.2). Catalysed by glutamate---cysteine ligase: gshA (DVA44_05090).
Step 2: gamma-L-Glutamyl-L-cysteine => Glutathione. ATP + gamma-L-Glutamyl-L-cysteine + Glycine <=> ADP + Orthophosphate + Glutathione (R00497, EC 6.3.2.3). Catalysed by glutathione synthase: DVA44_03920.

Reaction sequence 20 (genes listed for only part of it)
Step 1: GTP => 2,5-Diamino-6-(5-phospho-D-ribosylamino)pyrimidin-4(3H)-one. Reaction R00425. No gene is listed for this step.
Step 2: 2,5-Diamino-6-(5-phospho-D-ribosylamino)pyrimidin-4(3H)-one => 5-Amino-6-(5'-phosphoribosylamino)uracil. 2,5-Diamino-6-(5-phospho-D-ribosylamino)pyrimidin-4(3H)-one + H2O <=> 5-Amino-6-(5'-phosphoribosylamino)uracil + Ammonia (R03459, EC 3.5.4.26). Catalysed by diaminohydroxyphosphoribosylaminopyrimidine deaminase / 5-amino-6-(5-phosphoribosylamino)uracil reductase: DVA44_18735.
Step 3: 5-Amino-6-(5'-phosphoribosylamino)uracil => 5-Amino-6-(5'-phospho-D-ribitylamino)uracil. 5-Amino-6-(5'-phospho-D-ribitylamino)uracil + NADP+ <=> 5-Amino-6-(5'-phosphoribosylamino)uracil + NADPH + H+ (R03458, EC 1.1.1.193). Catalysed by diaminohydroxyphosphoribosylaminopyrimidine deaminase / 5-amino-6-(5-phosphoribosylamino)uracil reductase: DVA44_18735.
Step 4: 5-Amino-6-(5'-phospho-D-ribitylamino)uracil => 5-Amino-6-(1-D-ribitylamino)uracil. 5-Amino-6-(5'-phospho-D-ribitylamino)uracil + H2O <=> 5-Amino-6-(1-D-ribitylamino)uracil + Orthophosphate (R07280, EC 3.1.3.104). Catalysed by FMN hydrolase / 5-amino-6-(5-phospho-D-ribitylamino)uracil phosphatase: DVA44_16480; FMN hydrolase / 5-amino-6-(5-phospho-D-ribitylamino)uracil phosphatase: DVA44_22710.
Step 5: New starting compound: D-Ribulose 5-phosphate => L-3,4-Dihydroxybutan-2-one 4-phosphate. D-Ribulose 5-phosphate <=> L-3,4-Dihydroxybutan-2-one 4-phosphate + Formate (R07281, EC 4.1.99.12). Catalysed by 3,4-dihydroxy 2-butanone 4-phosphate synthase: ribB (DVA44_03465).
Step 6: 5-Amino-6-(1-D-ribitylamino)uracil + L-3,4-Dihydroxybutan-2-one 4-phosphate => 6,7-Dimethyl-8-(D-ribityl)lumazine. 5-Amino-6-(1-D-ribitylamino)uracil + L-3,4-Dihydroxybutan-2-one 4-phosphate <=> 6,7-Dimethyl-8-(D-ribityl)lumazine + 2 H2O + Orthophosphate (R04457, EC 2.5.1.78). Catalysed by 6,7-dimethyl-8-ribityllumazine synthase: DVA44_18730.
Step 7: 6,7-Dimethyl-8-(D-ribityl)lumazine => Riboflavin. 2 6,7-Dimethyl-8-(D-ribityl)lumazine <=> Riboflavin + 5-Amino-6-(1-D-ribitylamino)uracil (R00066, EC 2.5.1.9). Catalysed by riboflavin synthase: DVA44_13735.
Step 8: Riboflavin => FMN. ATP + Riboflavin <=> ADP + FMN (R00549, EC 2.7.1.26). Catalysed by riboflavin kinase / FMN adenylyltransferase: DVA44_20435.
Step 9: FMN => FAD. ATP + FMN <=> Diphosphate + FAD (R00161, EC 2.7.7.2). Catalysed by riboflavin kinase / FMN adenylyltransferase: DVA44_20435.

Reaction sequence 21 (genes listed for only part of it)
Step 1: Tetrahydrofolate => 5,10-Methylenetetrahydrofolate. 5,10-Methylenetetrahydrofolate + Glycine + H2O <=> Tetrahydrofolate + L-Serine (R00945, EC 2.1.2.1). Catalysed by glycine hydroxymethyltransferase: DVA44_05945.
Step 2: 5,10-Methylenetetrahydrofolate <=> 5,10-Methenyltetrahydrofolate. 5,10-Methylenetetrahydrofolate + NADP+ <=> 5,10-Methenyltetrahydrofolate + NADPH (R01220, EC 1.5.1.5). Catalysed by methylenetetrahydrofolate dehydrogenase (NADP+) / methenyltetrahydrofolate cyclohydrolase: DVA44_18215.
Step 3: 5,10-Methenyltetrahydrofolate <=> 10-Formyltetrahydrofolate. 5,10-Methenyltetrahydrofolate + H2O <=> 10-Formyltetrahydrofolate + H+ (R01655, EC 3.5.4.9). Catalysed by methylenetetrahydrofolate dehydrogenase (NADP+) / methenyltetrahydrofolate cyclohydrolase: DVA44_18215.
Step 4: 10-Formyltetrahydrofolate => Tetrahydrofolate. Reaction R00943. No gene is listed for this step.

Further reactions
* Hydrogenobyrinate a,c diamide => Cob(II)yrinate a,c diamide. Hydrogenobyrinate a,c diamide + Cobalt ion + ATP + H2O <=> Cob(II)yrinate a,c diamide + Orthophosphate + ADP + H+ (R05227, EC 6.6.1.2). Catalysed by cobaltochelatase CobS: DVA44_24440.
* Cob(II)yrinate a,c diamide => Adenosyl cobyrinate a,c diamide. 2 ATP + 2 Cob(II)yrinate a,c diamide + [Reduced NADPH---hemoprotein reductase] <=> 2 Triphosphate + 2 Adenosyl cobyrinate a,c diamide + [Oxidized NADPH---hemoprotein reductase] (R12184, EC 2.5.1.17). Catalysed by cob(I)alamin adenosyltransferase: cobO (DVA44_10410).
* Coproporphyrin III => Fe-coproporphyrin III. Fe-coproporphyrin III + 2 H+ <=> Coproporphyrin III + Fe2+ (R11329, EC 4.99.1.9). Catalysed by protoporphyrin/coproporphyrin ferrochelatase: DVA44_18390.
* D-Fructose 6-phosphate => D-Mannose 6-phosphate. D-Mannose 6-phosphate <=> D-Fructose 6-phosphate (R00772, EC 5.3.1.8). Catalysed by mannose-6-phosphate isomerase: DVA44_13130.
* D-Glucose 1-phosphate => UDP-glucose. UTP + D-Glucose 1-phosphate <=> Diphosphate + UDP-glucose (R00289, EC 2.7.7.9). Catalysed by UTP--glucose-1-phosphate uridylyltransferase: galF (DVA44_07920), DVA44_09990.
* UDP-glucose => UDP-glucuronate. UDP-glucose + H2O + 2 NAD+ <=> UDP-glucuronate + 2 NADH + 2 H+ (R00286, EC 1.1.1.22). Catalysed by UDPglucose 6-dehydrogenase: DVA44_07990.
* 3-Aminopropanal => beta-Alanine. 3-Aminopropanal + NAD+ + H2O <=> beta-Alanine + NADH + H+ (R00904, EC 1.2.1.3). Catalysed by aldehyde dehydrogenase (NAD+): DVA44_21060.
* 8-Amino-7-(carboxyamino)nonanoate => Dethiobiotin. 8-Amino-7-(carboxyamino)nonanoate + ATP <=> Dethiobiotin + ADP + Orthophosphate (R12934, EC 6.3.3.3). Catalysed by dethiobiotin synthetase: DVA44_12910, DVA44_16955.
* Chorismate => 4-Amino-4-deoxychorismate. Chorismate + L-Glutamine <=> 4-Amino-4-deoxychorismate + L-Glutamate (R01716, EC 2.6.1.85). Catalysed by para-aminobenzoate synthetase component II: DVA44_01855; para-aminobenzoate synthetase component I: DVA44_09450.
* 4-Amino-4-deoxychorismate => 4-Aminobenzoate. 4-Amino-4-deoxychorismate <=> 4-Aminobenzoate + Pyruvate (R05553, EC 4.1.3.38). Catalysed by 4-amino-4-deoxychorismate lyase: DVA44_14980.
* Phylloquinone => Phylloquinol. Phylloquinone + NADH + H+ <=> Phylloquinol + NAD+ (R03816, EC 1.6.5.2). Catalysed by NAD(P)H dehydrogenase (quinone): DVA44_11995; NAD(P)H dehydrogenase (quinone): DVA44_15465; NAD(P)H dehydrogenase (quinone): DVA44_21540.
* Heme => Heme O. Heme + H2O + trans,trans-Farnesyl diphosphate <=> Heme O + Diphosphate (R07411, EC 2.5.1.141). Catalysed by heme o synthase: DVA44_18665.
* GTP => 7,8-Dihydroneopterin 3'-triphosphate. GTP + H2O <=> 7,8-Dihydroneopterin 3'-triphosphate + Formate (R00424, EC 3.5.4.16). Catalysed by GTP cyclohydrolase IA: DVA44_07455.
* 7,8-Dihydroneopterin 3'-triphosphate => 6-Pyruvoyltetrahydropterin. 7,8-Dihydroneopterin 3'-triphosphate <=> 6-Pyruvoyltetrahydropterin + Triphosphate (R04286, EC 4.2.3.12). Catalysed by 6-pyruvoyltetrahydropterin/6-carboxytetrahydropterin synthase: queD (DVA44_04775).
* 4-Methyl-5-(2-phosphooxyethyl)thiazole + 4-Amino-5-hydroxymethyl-2-methylpyrimidine diphosphate => Thiamin monophosphate. 4-Amino-5-hydroxymethyl-2-methylpyrimidine diphosphate + 4-Methyl-5-(2-phosphooxyethyl)thiazole <=> Diphosphate + Thiamin monophosphate (R03223, EC 2.5.1.3). Catalysed by thiamine-phosphate pyrophosphorylase: DVA44_01010.
* Menaquinone => Menaquinol. Menaquinone + H+ + NADH <=> Menaquinol + NAD+ (R02964, EC 1.6.5.2). Catalysed by NAD(P)H dehydrogenase (quinone): DVA44_11995; NAD(P)H dehydrogenase (quinone): DVA44_15465; NAD(P)H dehydrogenase (quinone): DVA44_21540.
* NAD+ => NADP+. ATP + NAD+ <=> ADP + NADP+ (R00104, EC 2.7.1.23). Catalysed by NAD+ kinase: DVA44_05595.
* Dihydrofolate <=> Folate. Dihydrofolate + NAD+ <=> Folate + NADH + H+ (R02235, EC 1.5.1.3). Catalysed by dihydrofolate reductase: DVA44_20355.
* Folate => Tetrahydrofolate. Tetrahydrofolate + 2 NAD+ <=> Folate + 2 NADH + 2 H+ (R00937, EC 1.5.1.3). Catalysed by dihydrofolate reductase: DVA44_20355.
* Tetrahydrofolate <=> THF-L-glutamate. ATP + Tetrahydrofolate + L-Glutamate <=> ADP + Orthophosphate + THF-L-glutamate (R00942, EC 6.3.2.17). Catalysed by dihydrofolate synthase / folylpolyglutamate synthase: DVA44_06825.
* Folate => Tetrahydrofolate. Tetrahydrofolate + 2 NADP+ <=> Folate + 2 NADPH + 2 H+ (R00940, EC 1.5.1.3). Catalysed by dihydrofolate reductase: DVA44_20355.
* Dihydrofolate <=> Folate. Dihydrofolate + NADP+ <=> Folate + NADPH + H+ (R02236, EC 1.5.1.3). Catalysed by dihydrofolate reductase: DVA44_20355.
* UDP-glucuronate <=> UDP-D-galacturonate (R01385, EC 5.1.3.6). Catalysed by UDP-glucuronate 4-epimerase: DVA44_07995.
* 4-Amino-5-hydroxymethyl-2-methylpyrimidine => 4-Amino-2-methyl-5-(phosphooxymethyl)pyrimidine. ATP + 4-Amino-5-hydroxymethyl-2-methylpyrimidine <=> ADP + 4-Amino-2-methyl-5-(phosphooxymethyl)pyrimidine (R03471, EC 2.7.1.49). Catalysed by hydroxymethylpyrimidine/phosphomethylpyrimidine kinase: thiD.
* 5-(2-Hydroxyethyl)-4-methylthiazole => 4-Methyl-5-(2-phosphooxyethyl)thiazole. ATP + 5-(2-Hydroxyethyl)-4-methylthiazole <=> ADP + 4-Methyl-5-(2-phosphooxyethyl)thiazole (R04448, EC 2.7.1.50). Catalysed by hydroxyethylthiazole kinase: DVA44_07670.
* Enzyme N6-(dihydrolipoyl)lysine <=> Enzyme N6-(lipoyl)lysine. Enzyme N6-(dihydrolipoyl)lysine + NAD+ <=> Enzyme N6-(lipoyl)lysine + NADH + H+ (R07618, EC 1.8.1.4). Catalysed by dihydrolipoyl dehydrogenase: lpdA (DVA44_20020).
* Pyridoxal <=> Pyridoxal phosphate. ATP + Pyridoxal <=> ADP + Pyridoxal phosphate (R00174, EC 2.7.1.35). Catalysed by pyridoxine kinase: DVA44_06440, DVA44_13590.
* L-Methionine => S-Adenosyl-L-methionine. Orthophosphate + Diphosphate + S-Adenosyl-L-methionine <=> ATP + L-Methionine + H2O (R00177, EC 2.5.1.6). Catalysed by S-adenosylmethionine synthetase: metK (DVA44_03945).
* Nicotinamide => Nicotinate. Nicotinamide + H2O <=> Nicotinate + Ammonia (R01268, EC 3.5.1.19). Catalysed by nicotinamidase/pyrazinamidase: DVA44_14330.
* Nicotinate => Nicotinate D-ribonucleotide. Nicotinate D-ribonucleotide + Diphosphate + ADP + Orthophosphate <=> Nicotinate + 5-Phospho-alpha-D-ribose 1-diphosphate + ATP + H2O + H+ (R01724, EC 6.3.4.21). Catalysed by nicotinate phosphoribosyltransferase: pncB (DVA44_15885).
* Cob(I)alamin => Cobamide coenzyme. ATP + Cob(I)alamin <=> Triphosphate + Cobamide coenzyme (R01492, EC 2.5.1.17). Catalysed by cob(I)alamin adenosyltransferase: cobO.
* Pyridoxine <=> Pyridoxine phosphate. ATP + Pyridoxine <=> ADP + Pyridoxine phosphate (R01909, EC 2.7.1.35). Catalysed by pyridoxine kinase: DVA44_06440, DVA44_13590.
* L-Cysteine => [Enzyme]-S-sulfanylcysteine. [Enzyme]-cysteine + L-Cysteine <=> [Enzyme]-S-sulfanylcysteine + L-Alanine (R07460, EC 2.8.1.7). Catalysed by cysteine desulfurase: DVA44_06025.
* Octanoic acid => [Lipoyl-carrier protein E2]-N6-octanoyl-L-lysine. ATP + Octanoic acid + Lipoyl-carrier protein E2 <=> [Lipoyl-carrier protein E2]-N6-octanoyl-L-lysine + AMP + Diphosphate (R12429, EC 6.3.1.20). Catalysed by lipoate---protein ligase: lplA (DVA44_20620).
* 7,8-Dihydrobiopterin => Tetrahydrobiopterin. Tetrahydrobiopterin + NADP+ <=> 7,8-Dihydrobiopterin + NADPH + H+ (R11765, EC 1.5.1.3). Catalysed by dihydrofolate reductase: DVA44_20355.
* THF-polyglutamate <=> THF-polyglutamate. ATP + THF-polyglutamate(n) + L-Glutamate <=> ADP + Orthophosphate + THF-polyglutamate(n+1) (R04241, EC 6.3.2.17). Catalysed by dihydrofolate synthase / folylpolyglutamate synthase: DVA44_06825.

Other genes on the map
* DVA44_02890: SCP2 domain-containing protein [K24843]

The pathway described above: Biosynthesis of cofactors - Leclercia sp. W17
KEGG pathway lee01240

Modules complete in this genome
* Tetrahydrofolate biosynthesis, GTP => THF (M00126)
* Thiamine biosynthesis, prokaryotes, AIR (+ DXP/tyrosine) => TMP/TPP (M00127)
* Adenine ribonucleotide biosynthesis, IMP => ADP,ATP (M00049)
* De novo pyrimidine biosynthesis, glutamine (+ PRPP) => UMP (M00051)
* Pyrimidine ribonucleotide biosynthesis, UMP => UDP/UTP,CDP/CTP (M00052)
* NAD biosynthesis, aspartate => quinolinate => NAD (M00115)
* Menaquinone biosynthesis, chorismate (+ polyprenyl-PP) => menaquinol (M00116)
* Ubiquinone biosynthesis, prokaryotes, chorismate (+ polyprenyl-PP) => ubiquinol (M00117)
* Glutathione biosynthesis, glutamate => glutathione (M00118)
* Pantothenate biosynthesis, valine/L-aspartate => pantothenate (M00119)
* Coenzyme A biosynthesis, pantothenate => CoA (M00120)
* Heme biosynthesis, plants and bacteria, glutamate => heme (M00121)
* Biotin biosynthesis, pimeloyl-ACP/CoA => biotin (M00123)
* Pyridoxal phosphate biosynthesis, erythrose-4P => pyridoxal-P (M00124)
* Pimeloyl-ACP biosynthesis, BioC-BioH pathway, malonyl-ACP => pimeloyl-ACP (M00572)
* Siroheme biosynthesis, glutamyl-tRNA => siroheme (M00846)
* Lipoic acid biosynthesis, plants and bacteria, octanoyl-ACP => dihydrolipoyl-E2/H (M00881)
* Molybdenum cofactor biosynthesis, GTP => molybdenum cofactor (M00880)
* Ubiquinone biosynthesis, O2-independent, prokaryotes, chorismate (+ polyprenyl-PP) => ubiquinol (M00989)
